SRR9206304.asm1 (Gibbons-Lab/2021_microbiome_course_data): Redox Metabolism
Organism: an organism or community that the file does not name
7 reactions and 7 genes.
The model file names no subsystems; reactions are grouped by the subsystem or pathway that their identifiers have in BiGG, VMH, KEGG or MetaCyc, so a group may be only a fragment of its pathway.

reaction | equation | compartment | EC | gene rule | PMID
ALDD1: Aldehyde dehydrogenase  formaldehyde  NAD | Formaldehyde + H2O + Nicotinamide adenine dinucleotide => Formate + 2 H+ + Nicotinamide adenine dinucleotide - reduced | cytosol | 1.2.1.46 | k141_121_9 or k141_190_17 | -
CYTBD2 | 2 H+ [cytosol] + Menaquinol 8 [cytosol] + 0.5 O2 [cytosol] => H2O [cytosol] + 2 H+ [extracellular space] + Menaquinone 8 [cytosol] | several | - | k141_113_26 | -
MYCTR | 2 Mycothiol (reduced) + Nicotinamide adenine dinucleotide phosphate <=> H+ + Mycothiol (oxidized - dimer) + Nicotinamide adenine dinucleotide phosphate - reduced | cytosol | - | k141_243_14 | -
MYCTR2 | Oxidized glutathione + 2 Mycothiol (reduced) => 2 Reduced glutathione + Mycothiol (oxidized - dimer) | cytosol | - | k141_243_14 | -
NMO: Nitronate Monooxygenase | Ethanolamine + Reduced FMN + O2 => Acetaldehyde + FMN C17H19N4O9P + Nitrite + 6 H+ | cytosol | - | k141_194_34 or k141_32_5 | -
CMCBTFL | Carboxymycobactin T (R=8 carbon, final carbon is carboxyl group) [cytosol] + Iron (Fe3+) [extracellular space] => Iron(III) chelated carboxymycobactin T (R=8 carbon, final carbon is carboxyl group) [cytosol] | several | - | k141_240_37 | -
CMCBTFU | Iron(III) chelated carboxymycobactin T (R=8 carbon, final carbon is carboxyl group) => Carboxymycobactin T (R=8 carbon, final carbon is carboxyl group) + Iron (Fe3+) + H+ | cytosol | - | k141_240_37 | -